One subsystem of B_thetaiotaomicron_VPI5482 (cumbof/muODE), a genome-scale metabolic model of an organism or community that the file does not name: 7 reactions and 6 genes.

1. L-cystathionine cysteine-lyase (deaminating; 2-oxobutanoate-forming), EC 4.4.1.1, 4.4.1.28
   H2O + Cystathionine => NH3 + 2-Oxobutyrate + L-Cysteine  (cytosol)
   Genes: NC_004663_1_1435 or NC_004663_1_1530 or NC_004663_1_1971 or NC_004663_1_2137 or NC_004663_1_2446 or NC_004663_1_4246

2. L-Cysteine hydrogen-sulfide-lyase (deaminating; pyruvate-forming), EC 4.4.1.1, 4.4.1.28
   H2O + L-Cysteine => Pyruvate + H+ + NH3 + H2S  (cytosol)
   Genes: NC_004663_1_1435 or NC_004663_1_1530 or NC_004663_1_1971 or NC_004663_1_2137 or NC_004663_1_2446 or NC_004663_1_4246

3. L-Cystine L-Cysteine-lyase (deaminating), EC 4.4.1.1, 4.4.1.28
   H2O + L-Cystine <=> Pyruvate + NH3 + Thiocysteine  (cytosol)
   Genes: NC_004663_1_1435 or NC_004663_1_1530 or NC_004663_1_1971 or NC_004663_1_2137 or NC_004663_1_2446 or NC_004663_1_4246

4. Selenomethionine methanethiol-lyase (deaminating), EC 4.4.1.1, 4.4.1.28
   H2O + Selenomethionine <=> NH3 + 2-Oxobutyrate + Methaneselenol  (cytosol)
   Genes: NC_004663_1_1435 or NC_004663_1_1530 or NC_004663_1_1971 or NC_004663_1_2137 or NC_004663_1_2446 or NC_004663_1_4246

5. Selenocystathionine Lysteine-lyase (deaminating), EC 4.4.1.1, 4.4.1.28
   H2O + Selenocystathionine <=> NH3 + 2-Oxobutyrate + Selenocysteine  (cytosol)
   Genes: NC_004663_1_1435 or NC_004663_1_1530 or NC_004663_1_1971 or NC_004663_1_2137 or NC_004663_1_2446 or NC_004663_1_4246

6. 2-Aminobut-2-enoate aminohydrolase (spontaneous), EC 4.4.1.1, 4.4.1.28
   H2O + 2-Aminobut-2-enoate => NH3 + 2-Oxobutyrate  (cytosol)
   Genes: NC_004663_1_1435 or NC_004663_1_1530 or NC_004663_1_1971 or NC_004663_1_2137 or NC_004663_1_2446 or NC_004663_1_4246

7. 2-iminopropanoate deaminase, EC 3.5.99.10
   H2O + 2-iminiopropanoate => Pyruvate + NH3  (cytosol)

Subsystem: L-cysteine degradation II